reduced_model_S22 (LewisLabUCSD/iCHO3K): TRANSPORT, EXTRACELLULAR (part 1 of 6)
Organism: an organism or community that the file does not name
893 reactions and 203 genes.

1. Transport of 12-Hydroperoxyeicosa-5, 8, 10, 14-Tetraenoate, by FATP (12HPETATP)
   atp c10h12n5o13p3 [cytosol] + h2o [cytosol] + 12(S)-HPETE [cytosol] → H+ [cytosol] + phosphate [cytosol] + adp c10h12n5o10p2 [cytosol] + 12(S)-HPETE [extracellular space]
   Genes: Slc27a1 or Slc27a4

2. Transport As Vitamin D (1A25DHVITD3te)
   1-alpha,25-dihydroxyvitamin d3 [extracellular space] → 1-alpha,25-dihydroxyvitamin d3 [cytosol]
   Genes: Scarb1 or Cd36 or Npc1l1

3. N1-Methylnicotinamide transport (1MNCAMti)
   atp c10h12n5o13p3 [cytosol] + h2o [cytosol] + 1 methylnicotinamide c7h9n2o [cytosol] → H+ [cytosol] + phosphate [cytosol] + adp c10h12n5o10p2 [cytosol] + 1 methylnicotinamide c7h9n2o [extracellular space]
   Genes: Abcb1

4. 2-Hydroxyphenylacetate Proton Symport, Cytosol (2HYOXPLCte)
   H+ [cytosol] + 2-hydroxyphenylacetate [cytosol] ⇌ H+ [extracellular space] + 2-hydroxyphenylacetate [extracellular space]
   Genes: Slc16a7 or Slc16a1 or Slc16a3 or Slc16a8 or Slc16a14

5. 3,4-Dihydroxyphenylethyleneglycol transport (diffusion) (34DHOXPEGt)
   3,4-dihydroxyphenylethyleneglycol [cytosol] ⇌ 3,4-dihydroxyphenylethyleneglycol [extracellular space]

6. Transport of 3, 4-Dihydroxyphenylethanol via Passive Diffusion (34DHPEt)
   3,4-dihydroxyphenylethanol [extracellular space] ⇌ 3,4-dihydroxyphenylethanol [cytosol]

7. 3MLDA extracellular transport via diffusion (3MLDAt)
   3-methylimidazoleacetic acid [cytosol] ⇌ 3-methylimidazoleacetic acid [extracellular space]

8. xenobiotic transport (4HDEBRISOQUINEte)
   4hdebrisoquine c [extracellular space] ⇌ 4hdebrisoquine c [cytosol]

9. exit of hydroxy-proline across the basolateral surface of enterocytes (4HPROLTASCT1)
   trans 4 hydroxy l proline c5h9no3 [cytosol] + sodium [extracellular space] ⇌ sodium [cytosol] + trans 4 hydroxy l proline c5h9no3 [extracellular space]
   Genes: Slc1a4

10. 4-methylpentanal transport (4MPTNLte)
   4-methylpentanal [cytosol] ⇌ 4-methylpentanal [extracellular space]

11. Transport of 7-Ketolithocholate, Active Transport (7KILTCHOLATP)
   atp c10h12n5o13p3 [cytosol] + h2o [cytosol] + 7-ketolithocholate [cytosol] → H+ [cytosol] + phosphate [cytosol] + adp c10h12n5o10p2 [cytosol] + 7-ketolithocholate [extracellular space]
   Genes: Abcb11 or Abcc3 or Abcc2

12. 4-aminobutyrate reversible transport in via proton symport (ABUTt2r)
   H+ [extracellular space] + 4-aminobutanoate [extracellular space] ⇌ H+ [cytosol] + 4-aminobutanoate [cytosol]
   Genes: LOC100765800 or LOC100766093

13. acetyl-coa transport (ACCOAgt)
   acetyl-coa [cytosol] ⇌ acetyl-coa [Golgi apparatus]
   Genes: Slc33a1

14. acetone transport via proton symport (ACETONEt2)
   H+ [extracellular space] + Acetone [extracellular space] ⇌ H+ [cytosol] + Acetone [cytosol]
   Genes: Slc16a1 or Slc16a3 or Slc16a7

15. adenine reversible transport, cytosol (ADEt)
   adenine [extracellular space] ⇌ adenine [cytosol]
   Genes: Slc29a2 or LOC100754792

16. adenosine facilated transport in cytosol (ADNt)
   adenosine [extracellular space] ⇌ adenosine [cytosol]
   Genes: Slc29a2 or LOC100754792

17. 1-Alkyl 2-Acylglycerol 3-Phosphocholine Transport (AK2LGCHOLABCt)
   atp c10h12n5o13p3 [cytosol] + h2o [cytosol] + 1-alkyl 2-lysoglycerol 3-phosphocholine [cytosol] → H+ [cytosol] + phosphate [cytosol] + adp c10h12n5o10p2 [cytosol] + 1-alkyl 2-lysoglycerol 3-phosphocholine [extracellular space]
   Genes: Abcb4 or Abca1 or Atp8b1 or Atp8b2 or Atp10a

18. aldosterone transport (ALDSTRNte)
   aldstrn c [cytosol] ⇌ aldstrn c [extracellular space]
   Genes: Abcb1

19. Transport of anthranilate (ANTHte)
   anthranilate [extracellular space] ⇌ anthranilate [cytosol]

20. xenobiotic transport (ANTIPYRENEte)
   antipyrene c [extracellular space] ⇌ antipyrene c [cytosol]

21. Aquacob(III)alamin uptake (AQCOBALt)
   aquacob(iii)alamin [extracellular space] → aquacob(iii)alamin [cytosol]
   Genes: Mtrr

22. L-arabinoase extracellular transport (ARAB_Lt)
   l-arabinose [extracellular space] ⇌ l-arabinose [cytosol]
   Genes: Slc2a1

23. fatty acid transport via diffusion (ARACHt)
   arachidic acid [extracellular space] ⇌ arachidic acid [cytosol]
   Genes: Slc27a1 or Slc27a4 or Cd36

24. L-ascorbate transport via proton symport (1:2 ascb/na ratio) (ASCBt5)
   l-ascorbate [extracellular space] + 2 sodium [extracellular space] ⇌ l-ascorbate [cytosol] + 2 sodium [cytosol]
   Genes: Slc23a1 or Slc23a2 or LOC100762656

25. B-alanine secretion via secretory vesicle (ATP driven) (BALAVECSEC)
   atp c10h12n5o13p3 [cytosol] + h2o [cytosol] + 3 beta-alanine [cytosol] → H+ [cytosol] + phosphate [cytosol] + adp c10h12n5o10p2 [cytosol] + 3 beta-alanine [extracellular space]
   Genes: Slc32a1

26. BiGGEx09
   hyaluronan [extracellular space] → hyaluronan [cytosol]

27. Biotin reversible transport via proton symport (BTNt2)
   H+ [extracellular space] + biotin [extracellular space] ⇌ H+ [cytosol] + biotin [cytosol]
   Genes: Slc16a1

28. Biotin transport via sodium symport (BTNt3i)
   atp c10h12n5o13p3 [cytosol] + h2o [cytosol] + 2 sodium [extracellular space] + biotin [extracellular space] → H+ [cytosol] + phosphate [cytosol] + adp c10h12n5o10p2 [cytosol] + 2 sodium [cytosol] + biotin [cytosol]
   Genes: Slc5a6

29. beta-Tocopherol (Vit. E) transport (BVITEt)
   beta-tocopherol [extracellular space] → beta-tocopherol [cytosol]
   Genes: Abca1 or Scarb1 or Ldlr

30. Transport of 2-Methoxyestrone, Extracellular (C05299te)
   atp c10h12n5o13p3 [cytosol] + h2o [cytosol] + 2-methoxyestrone [cytosol] → H+ [cytosol] + phosphate [cytosol] + adp c10h12n5o10p2 [cytosol] + 2-methoxyestrone [extracellular space]
   Genes: Abcb1

31. Transport of 2-Methoxyestradiol-17Beta, Extracellular (C05302te)
   atp c10h12n5o13p3 [cytosol] + h2o [cytosol] + 2-methoxyestradiol-17beta [cytosol] → H+ [cytosol] + phosphate [cytosol] + adp c10h12n5o10p2 [cytosol] + 2-methoxyestradiol-17beta [extracellular space]
   Genes: Abcb1

32. cAMP transport (ATP-dependent) (CAMPt)
   atp c10h12n5o13p3 [cytosol] + h2o [cytosol] + camp c10h11n5o6p [cytosol] → H+ [cytosol] + phosphate [cytosol] + adp c10h12n5o10p2 [cytosol] + camp c10h11n5o6p [extracellular space]
   Genes: Abcc4 or Abcc5

33. Transport (ATP-Dependent) into Extracellular Space (CE1447te)
   atp c10h12n5o13p3 [cytosol] + h2o [cytosol] + 11-Dehydro-thromboxane B2 [cytosol] → H+ [cytosol] + phosphate [cytosol] + adp c10h12n5o10p2 [cytosol] + 11-Dehydro-thromboxane B2 [extracellular space]
   Genes: Abcc4 or Abcc1

34. Transport of 5Alpha-Androstane-3Alpha, 17Beta-Diol, Extracellular (CE2209te)
   atp c10h12n5o13p3 [cytosol] + h2o [cytosol] + 5alpha-androstane-3alpha,17beta-diol [cytosol] → H+ [cytosol] + phosphate [cytosol] + adp c10h12n5o10p2 [cytosol] + 5alpha-androstane-3alpha,17beta-diol [extracellular space]
   Genes: Abcb1

35. Transport of 11-Cis-Eicosenoate, Active (CE2510ABCt)
   atp c10h12n5o13p3 [cytosol] + h2o [cytosol] + 11-cis-eicosenoate [extracellular space] → H+ [cytosol] + phosphate [cytosol] + adp c10h12n5o10p2 [cytosol] + 11-cis-eicosenoate [cytosol]
   Genes: Slc27a1 or Slc27a2 or Slc27a3 or Slc27a4 or Slc27a5 or Slc27a6

36. HMR 0292 (HMR_0292)
   11-cis-eicosenoate [extracellular space] ⇌ 11-cis-eicosenoate [cytosol]
   Genes: Slc27a6 or Fabp3 or Slc27a1 or Cd36 or Slc27a3 or LOC100754451 or Fabp1 or Fabp7 or Fabp5 or Slc27a4 or Fabp6 or Fabp4 or Fabp12 or Fabp9

37. Transport by Ent1/Ent2 into Extracellular Space (CE2705t)
   7,8-dihydrobiopterin [extracellular space] ⇌ 7,8-dihydrobiopterin [cytosol]
   Genes: Slc29a2 or LOC100754792

38. Transport of 5-S-Glutathionyl-Dopamine (CE5025t)
   atp c10h12n5o13p3 [cytosol] + h2o [cytosol] + 5-s-glutathionyl-dopamine [cytosol] → H+ [cytosol] + phosphate [cytosol] + adp c10h12n5o10p2 [cytosol] + 5-s-glutathionyl-dopamine [extracellular space]
   Genes: Ralbp1 or Abcc1

39. Transport of 5-S-Glutathionyl-L-Dopa (CE5026t)
   atp c10h12n5o13p3 [cytosol] + h2o [cytosol] + 5-s-glutathionyl-l-dopa [cytosol] → H+ [cytosol] + phosphate [cytosol] + adp c10h12n5o10p2 [cytosol] + 5-s-glutathionyl-l-dopa [extracellular space]
   Genes: Ralbp1 or Abcc1

40. Transport (ATP-Dependent) into Extracellular Space (CE7085te)
   atp c10h12n5o13p3 [cytosol] + h2o [cytosol] + 5-hepe; 5-hydroxyeicosapentaenoate [cytosol] → H+ [cytosol] + phosphate [cytosol] + adp c10h12n5o10p2 [cytosol] + (+-)-5-hydroxy-6e,8z,11z,14z,17z-eicosapentaenoic acid [extracellular space]
   Genes: Abcc4 or Abcc1

41. Transport (ATP-Dependent) into Extracellular Space (CE7090te)
   atp c10h12n5o13p3 [cytosol] + h2o [cytosol] + 18r-hepe [cytosol] → H+ [cytosol] + phosphate [cytosol] + adp c10h12n5o10p2 [cytosol] + 18r-hydroxy-5z,8z,11z,14z,16e-eicosapentaenoic acid [extracellular space]
   Genes: Abcc4 or Abcc1

42. Transport (ATP-Dependent) into Extracellular Space (CE7096te)
   atp c10h12n5o13p3 [cytosol] + h2o [cytosol] + 5,15-dihete [cytosol] → H+ [cytosol] + phosphate [cytosol] + adp c10h12n5o10p2 [cytosol] + 5,15-dihete [extracellular space]
   Genes: Abcc4 or Abcc1

43. cGMP transport (ATP-dependent) (CGMPt)
   atp c10h12n5o13p3 [cytosol] + h2o [cytosol] + 3',5'-cyclic gmp [cytosol] → H+ [cytosol] + phosphate [cytosol] + adp c10h12n5o10p2 [cytosol] + 3',5'-cyclic gmp [extracellular space]
   Genes: Abcc4 or Abcc5

44. ABC bile acid transporter (CHOLATEt3)
   atp c10h12n5o13p3 [cytosol] + h2o [cytosol] + cholate c [cytosol] → H+ [cytosol] + phosphate [cytosol] + adp c10h12n5o10p2 [cytosol] + cholate c [extracellular space]
   Genes: Abcc3 or Abcb11

45. hydrolysis of cholesterol ester by cholesterol esterase (CHOLESTle), EC 3.1.1.13
   h2o + cholesterol ester → H+ + chsterol c + rtotal c  (extracellular space)
   Genes: Lipa

46. citrate transport via sodium symport (1:3) (CITt4_3)
   3 sodium [extracellular space] + citrate [extracellular space] ⇌ citrate [cytosol] + 3 sodium [cytosol]
   Genes: Slc13a2 or Slc13a3

47. CO2 transporter via diffusion (CO2t)
   co2 [extracellular space] ⇌ co2 [cytosol]
   Genes: Aqp1

48. CO transporter via diffusion (COt)
   carbon monoxide [cytosol] ⇌ carbon monoxide [extracellular space]

49. xenobiotic transport (COUMARINte)
   coumarin; 2h-1-benzopyran-2-one [extracellular space] ⇌ coumarin; 2h-1-benzopyran-2-one [cytosol]
   Genes: Slco3a1

50. cytosine transport via facilated diffusion (CSNt)
   cytosine [extracellular space] ⇌ cytosine [cytosol]
   Genes: Slc29a2

51. chondroitin sulfate A transport, golgi to extracellular (CSPG_At)
   chondroitin sulfate a (galnac4s-glca) proteoglycan [Golgi apparatus] → chondroitin sulfate a (galnac4s-glca) proteoglycan [extracellular space]

52. chondroitin sulfate B transport, golgi to extracellular (CSPG_Bt)
   chondroitin sulfate b / dermatan sulfate (idoa2s-galnac4s) proteoglycan [Golgi apparatus] → chondroitin sulfate b / dermatan sulfate (idoa2s-galnac4s) proteoglycan [extracellular space]

53. chondroitin sulfate C transport, golgi to extracellular (CSPG_Ct)
   chondroitin sulfate c (galnac6s-glca) proteoglycan [Golgi apparatus] → chondroitin sulfate c (galnac6s-glca) proteoglycan [extracellular space]

54. chondroitin sulfate D transport, golgi to extracellular (CSPG_Dt)
   chondroitin sulfate d (glcnac6s-glca2s) proteoglycan [Golgi apparatus] → chondroitin sulfate d (glcnac6s-glca2s) proteoglycan [extracellular space]

55. chondroitin sulfate E transport, golgi to extracellular (CSPG_Et)
   chondroitin sulfate e (galnac4,6dis-glca) proteoglycan [Golgi apparatus] → chondroitin sulfate e (galnac4,6dis-glca) proteoglycan [extracellular space]

56. Cyanide transport via diffusion (extracellular to cytosol) (CYANt)
   hydrogen cyanide [extracellular space] ⇌ hydrogen cyanide [cytosol]

57. L-cystine/L-glutamate exchanger (CYSTGLUex)
   l-glutamate(1-) [cytosol] + l-cystine [extracellular space] ⇌ l-cystine [cytosol] + l-glutamate(1-) [extracellular space]
   Genes: Slc7a11 and Slc3a2

58. cytidine facilated transport in cytosol (CYTDt)
   cytidine [extracellular space] ⇌ cytidine [cytosol]
   Genes: Slc29a2 or LOC100754792

59. deoxyadenosine transport via diffusion (DADNt4)
   deoxyadenosine [extracellular space] ⇌ deoxyadenosine [cytosol]
   Genes: Slc29a2

60. deoxycytidine transport via diffusion (DCYTt)
   deoxycytidine [extracellular space] ⇌ deoxycytidine [cytosol]
   Genes: Slc29a2

61. debrisoquine uniport (DEBRISOQUINEt)
   debrisoquine c [extracellular space] ⇌ debrisoquine c [cytosol]
   Genes: Slc22a2

62. deoyguanosine transport via diffusion (DGSNt)
   deoxyguanosine [extracellular space] ⇌ deoxyguanosine [cytosol]
   Genes: Slc29a2

63. dehydroascorbate transport (uniport) (DHAAt1r)
   dehydroascorbate [extracellular space] ⇌ dehydroascorbate [cytosol]
   Genes: LOC100770570 or Slc2a1

64. deoxyinosine transport via diffusion (DINt)
   deoxyinosine [extracellular space] ⇌ deoxyinosine [cytosol]
   Genes: Slc29a2

65. xenobiotic transport (DMANTIPYRINEte)
   dmantipyrine c [extracellular space] ⇌ dmantipyrine c [cytosol]

66. D-lactate transport via proton symport (D_LACt2)
   H+ [extracellular space] + (r)-lactate [extracellular space] ⇌ H+ [cytosol] + (r)-lactate [cytosol]
   Genes: Slc16a7 or Slc16a8 or Slc16a1 or Slc16a3

67. 2,6 dimethylheptanoyl carnitine transport (DMHPTCRNte)
   2,6 dimethylheptanoyl carnitine [cytosol] ⇌ 2,6 dimethylheptanoyl carnitine [extracellular space]

68. fatty acid transport via diffusion (DOCO13ACtr)
   13z)-13-docosenoic acid [extracellular space] ⇌ 13z)-13-docosenoic acid [cytosol]
   Genes: Slc27a1 or Slc27a2 or Slc27a3 or Slc27a4 or Slc27a5 or Slc27a6

69. deoxyuridine transport via diffusion (DURIt)
   deoxyuridine [extracellular space] ⇌ deoxyuridine [cytosol]
   Genes: Slc29a2

70. EDRxns036
   (5z,9e,14z)-(8xi,11r,12s)-11,12-epoxy-8-hydroxyicosa-5,9,14-trienoate [cytosol] ⇌ (5z,9e,14z)-(8xi,11r,12s)-11,12-epoxy-8-hydroxyicosa-5,9,14-trienoate [extracellular space]
   Genes: Slc27a1

71. ethanol reversible transport (ETOHt)
   ethanol [extracellular space] ⇌ ethanol [cytosol]

72. fatty acid electroneutral transport (FATP1t)
   sodium [cytosol] + hexadecanoate (n-c16:0) [cytosol] ⇌ sodium [extracellular space] + hexadecanoate (n-c16:0) [extracellular space]
   Genes: Slc27a3 or Slc27a4 or Slc27a1 or Slc27a2 or Slc27a5 or Slc27a6

73. fatty acid electroneutral transport (FATP2t)
   sodium [cytosol] + octadecenoate (n-c18:1) [cytosol] ⇌ sodium [extracellular space] + octadecenoate (n-c18:1) [extracellular space]
   Genes: Slc27a3 or Slc27a4 or Slc27a1 or Slc27a2 or Slc27a5 or Slc27a6

74. fatty acid electroneutral transport (FATP3t)
   sodium [cytosol] + octadecanoate (n-c18:0) [cytosol] ⇌ sodium [extracellular space] + octadecanoate (n-c18:0) [extracellular space]
   Genes: Slc27a3 or Slc27a4 or Slc27a1 or Slc27a2 or Slc27a5 or Slc27a6

75. fatty acid electroneutral transport (FATP6t)
   sodium [cytosol] + adrenic acid [cytosol] ⇌ sodium [extracellular space] + adrenic acid [extracellular space]
   Genes: Slc27a3 or Slc27a4 or Slc27a1 or Slc27a2 or Slc27a5 or Slc27a6

76. fatty acid electroneutral transport (FATP7t)
   sodium [cytosol] + cervonic acid, c22:6 n-3 [cytosol] ⇌ sodium [extracellular space] + cervonic acid, c22:6 n-3 [extracellular space]
   Genes: Slc27a3 or Slc27a4 or Slc27a1 or Slc27a2 or Slc27a5 or Slc27a6

77. fatty acid electroneutral transport (FATP8t)
   sodium [cytosol] + lignoceric acid [cytosol] ⇌ sodium [extracellular space] + lignoceric acid [extracellular space]
   Genes: Slc27a3 or Slc27a4 or Slc27a1 or Slc27a2 or Slc27a5 or Slc27a6

78. Lignocerate Transport by FATP (LGNCFATPtc)
   atp c10h12n5o13p3 [cytosol] + CoA [cytosol] + lignoceric acid [extracellular space] → amp c10h12n5o7p [cytosol] + diphosphate [cytosol] + Lignoceroyl coenzyme A [cytosol]
   Genes: Slc27a1 or Slc27a2

79. uptake of food iron by DMT1 transporter (FE2DMT1)
   H+ [extracellular space] + iron (fe2+) [extracellular space] → H+ [cytosol] + iron (fe2+) [cytosol]
   Genes: Slc11a2

80. transport of ferrous iron into blood (FE3MTP1)
   iron (fe3+) [cytosol] → iron (fe3+) [extracellular space]
   Genes: Slc40a1

81. FMNALKPle
   h2o + fmn c17h19n4o9p → phosphate + riboflavin c17h20n4o6  (extracellular space)
   Genes: Acp1 or LOC100751774

82. blood group intracellular transport (FUCFUCFUCGALACGLC13GALACGLCGAL14ACGLCGALGLUSIDEte)
   (gal)4 (glc)1 (glcnac)3 (lfuc)3 (cer)1 (13 - 14) [extracellular space] ⇌ (gal)4 (glc)1 (glcnac)3 (lfuc)3 (cer)1 (13 - 14) [cytosol]

83. galacglcgalgbside hs transport (GALACGLCGALGBSIDEte)
   gal-glcnac-gal globoside [cytosol] ⇌ gal-glcnac-gal globoside [extracellular space]

84. blood group intracellular transport (GALFUCGALACGLCGAL14ACGLCGALGLUSIDEte)
   (gal)4 (glc)1 (glcnac)2 (lfuc)1 (cer)1 (14) [extracellular space] ⇌ (gal)4 (glc)1 (glcnac)2 (lfuc)1 (cer)1 (14) [cytosol]

85. galactose transport (uniport) (GALt1r)
   d-galactose [extracellular space] ⇌ d-galactose [cytosol]
   Genes: Slc2a1 or Slc2a2 or LOC100770570 or Slc2a8 or Slc2a10

86. Transport of Galactitol (GALTt)
   galactitol [cytosol] ⇌ galactitol [extracellular space]

87. glucosamine transport (uniport) (GAMt1r)
   d-glucosamine [extracellular space] ⇌ d-glucosamine [cytosol]
   Genes: Slc2a1 or Slc2a2 or Slc2a4

88. glucose transport (uniport), cytosolic (GLCt1r)
   d-glucose [extracellular space] → d-glucose [cytosol]
   Genes: Slc2a1 or Slc2a2 or LOC100770570 or Slc2a4 or Slc2a6 or LOC100773299 or Slc2a8 or Slc2a9 or Slc2a10 or Slc2a12

89. glucose transport in via proton symport, cytosolic (GLCt2r)
   H+ [extracellular space] + d-glucose [extracellular space] ⇌ H+ [cytosol] + d-glucose [cytosol]
   Genes: LOC100750542

90. Betaine transport (sodium symport) (1:1) (GLYBt4_2_r)
   sodium [extracellular space] + glycine betaine [extracellular space] ⇌ glycine betaine [cytosol] + sodium [cytosol]
   Genes: LOC100755796

91. L-glycerate export (GLYC_St)
   (s)-glycerate [cytosol] → (s)-glycerate [extracellular space]

92. guanosine facilated transport in cytosol (GSNt)
   guanosine [extracellular space] ⇌ guanosine [cytosol]
   Genes: Slc29a2 or LOC100754792

93. Guanine transport (GUAt)
   guanine [extracellular space] ⇌ guanine [cytosol]
   Genes: Slc29a2 or LOC100754792

94. H2O transport via diffusion (H2Ot)
   h2o [extracellular space] ⇌ h2o [cytosol]
   Genes: LOC100752599 or Aqp4 or Aqp10 or Aqp11 or Aqp9 or Aqp1 or Aqp7 or Aqp3 or Aqp8 or Aqp5 or Aqp2 or Aqp6 or Mip

95. xenobiotic transport (HCOUMARINte)
   umbelliferone; 7-hydroxy-2h-1-benzopyran-2-one [extracellular space] ⇌ umbelliferone; 7-hydroxy-2h-1-benzopyran-2-one [cytosol]

96. HMR 0261 (HMR_0261)
   atp c10h12n5o13p3 [cytosol] + h2o [cytosol] + vaccenic acid [cytosol] → H+ [cytosol] + phosphate [cytosol] + adp c10h12n5o10p2 [cytosol] + vaccenic acid [extracellular space]
   Genes: Abca1

97. HMR 0317 (HMR_0317)
   atp c10h12n5o13p3 [cytosol] + h2o [cytosol] + behenate, docosanoate [cytosol] → H+ [cytosol] + phosphate [cytosol] + adp c10h12n5o10p2 [cytosol] + behenate, docosanoate [extracellular space]
   Genes: Abca1

98. HMR 0415 (HMR_0415)
   atp c10h12n5o13p3 [cytosol] + h2o [cytosol] + adrenic acid [cytosol] → H+ [cytosol] + phosphate [cytosol] + adp c10h12n5o10p2 [cytosol] + adrenic acid [extracellular space]
   Genes: Abca1

99. HMR 0770 (HMR_0770)
   d-glucosyl-n-acylsphingosine [cytosol] ⇌ d-glucosyl-n-acylsphingosine [extracellular space]
   Genes: Gltp

100. HMR 6989 (HMR_6989)
   sodium [extracellular space] + iodide [extracellular space] → iodide [cytosol] + sodium [cytosol]
   Genes: Slc5a5

101. HMR 9191 (HMR_9191)
   d-serine [extracellular space] → d-serine [cytosol]
   Genes: Slc7a10 or Slc3a2

102. D-Serine/Glutamine reversible exchange (SERDGLNexR)
   l-glutamine [cytosol] + d-serine [extracellular space] ⇌ d-serine [cytosol] + l-glutamine [extracellular space]
   Genes: Slc3a2 and Slc7a10

103. L-alanine/L-glutamine Na-dependent exchange (Gln-L in) (GLNALANaEx)
   l-alanine [cytosol] + sodium [extracellular space] + l-glutamine [extracellular space] → l-glutamine [cytosol] + sodium [cytosol] + l-alanine [extracellular space]
   Genes: Slc1a5

104. L-alanine/L-asparagine Na-dependent exchange (Ala-L in) (ALAASNNaEx)
   l-asparagine [cytosol] + sodium [extracellular space] + l-alanine [extracellular space] → l-alanine [cytosol] + sodium [cytosol] + l-asparagine [extracellular space]
   Genes: Slc1a5

105. L-alanine/L-asparagine Na-dependent exchange (Asn-L in) (ASNALANaEx)
   l-alanine [cytosol] + sodium [extracellular space] + l-asparagine [extracellular space] → l-asparagine [cytosol] + sodium [cytosol] + l-alanine [extracellular space]
   Genes: Slc1a5

106. L-alanine/L-cysteine Na-dependent exchange (Ala-L in) (ALACYSNaEx)
   l-cysteine [cytosol] + sodium [extracellular space] + l-alanine [extracellular space] → l-alanine [cytosol] + l-cysteine [extracellular space] + sodium [cytosol]
   Genes: Slc1a4 or Slc1a5

107. L-alanine/L-cysteine Na-dependent exchange (Cys-L in) (CYSALANaEx)
   l-alanine [cytosol] + l-cysteine [extracellular space] + sodium [extracellular space] → l-cysteine [cytosol] + sodium [cytosol] + l-alanine [extracellular space]
   Genes: Slc1a5

108. L-alanine/L-glutamine Na-dependent exchange (Ala-L in) (ALAGLNNaEx)
   l-glutamine [cytosol] + sodium [extracellular space] + l-alanine [extracellular space] → l-alanine [cytosol] + sodium [cytosol] + l-glutamine [extracellular space]
   Genes: Slc1a5

109. L-alanine/L-serine Na-dependent exchange (Ser-L in) (SERALANaEx)
   l-alanine [cytosol] + sodium [extracellular space] + l-serine [extracellular space] → l-serine [cytosol] + sodium [cytosol] + l-alanine [extracellular space]
   Genes: Slc1a5

110. L-alanine/L-serine Na-dependent exchange (Ala-L in) (ALASERNaEx)
   l-serine [cytosol] + sodium [extracellular space] + l-alanine [extracellular space] → l-alanine [cytosol] + sodium [cytosol] + l-serine [extracellular space]
   Genes: Slc1a5

111. L-alanine/L-threonine Na-dependent exchange (Thr-L in) (THRALANaEx)
   l-alanine [cytosol] + sodium [extracellular space] + l-threonine [extracellular space] → l-threonine [cytosol] + sodium [cytosol] + l-alanine [extracellular space]
   Genes: Slc1a5

112. L-alanine/L-threonine Na-dependent exchange (Ala-L in) (ALATHRNaEx)
   l-threonine [cytosol] + sodium [extracellular space] + l-alanine [extracellular space] → l-alanine [cytosol] + sodium [cytosol] + l-threonine [extracellular space]
   Genes: Slc1a5

113. Amino Acid-Polyamine-Organocation (APC) TCDB:2.A.3.8.1 (r1561)
   l-tryptophan [cytosol] + l-alanine [extracellular space] ⇌ l-alanine [cytosol] + l-tryptophan [extracellular space]
   Genes: Slc7a5

114. Amino Acid-Polyamine-Organocation (APC) TCDB:2.A.3.8.1 (r1563)
   l-tyrosine [cytosol] + l-alanine [extracellular space] ⇌ l-alanine [cytosol] + l-tyrosine [extracellular space]
   Genes: Slc7a5

115. Amino Acid-Polyamine-Organocation (APC) TCDB:2.A.3.8.1 (r1565)
   l-leucine [cytosol] + l-alanine [extracellular space] ⇌ l-alanine [cytosol] + l-leucine [extracellular space]
   Genes: Slc7a5

116. Amino Acid-Polyamine-Organocation (APC) TCDB:2.A.3.8.1 (r1566)
   l-proline [cytosol] + l-alanine [extracellular space] ⇌ l-alanine [cytosol] + l-proline [extracellular space]
   Genes: Slc7a5

117. Amino Acid-Polyamine-Organocation (APC) TCDB:2.A.3.8.1 (r1567)
   l-asparagine [cytosol] + l-alanine [extracellular space] ⇌ l-alanine [cytosol] + l-asparagine [extracellular space]
   Genes: Slc7a5

118. Amino Acid-Polyamine-Organocation (APC) TCDB:2.A.3.8.1 (r1570)
   l-homoserine [cytosol] + l-alanine [extracellular space] ⇌ l-alanine [cytosol] + l-homoserine [extracellular space]
   Genes: Slc7a5

119. Amino Acid-Polyamine-Organocation (APC) TCDB:2.A.3.8.1 (r1571)
   l-isoleucine [cytosol] + l-alanine [extracellular space] ⇌ l-alanine [cytosol] + l-isoleucine [extracellular space]
   Genes: Slc7a5

120. Y+LAT2 Utilized transport (r1733)
   l-alanine [cytosol] + sodium [extracellular space] + l-methionine [extracellular space] → l-methionine [cytosol] + sodium [cytosol] + l-alanine [extracellular space]
   Genes: Slc7a6 and Slc3a2

121. Y+LAT2 Utilized transport (r1690)
   l-methionine [cytosol] + sodium [extracellular space] + l-alanine [extracellular space] → l-alanine [cytosol] + sodium [cytosol] + l-methionine [extracellular space]
   Genes: Slc7a6 and Slc3a2

122. Y+LAT2 Utilized transport (r1748)
   l-alanine [cytosol] + sodium [extracellular space] + l-tryptophan [extracellular space] → l-tryptophan [cytosol] + sodium [cytosol] + l-alanine [extracellular space]
   Genes: Slc7a6 and Slc3a2

123. Y+LAT2 Utilized transport (r1691)
   l-tryptophan [cytosol] + sodium [extracellular space] + l-alanine [extracellular space] → l-alanine [cytosol] + sodium [cytosol] + l-tryptophan [extracellular space]
   Genes: Slc7a6 and Slc3a2

124. Y+LAT2 Utilized transport (r1763)
   l-alanine [cytosol] + sodium [extracellular space] + l-phenylalanine [extracellular space] → l-phenylalanine [cytosol] + sodium [cytosol] + l-alanine [extracellular space]
   Genes: Slc7a6 and Slc3a2

125. Y+LAT2 Utilized transport (r1692)
   l-phenylalanine [cytosol] + sodium [extracellular space] + l-alanine [extracellular space] → l-alanine [cytosol] + sodium [cytosol] + l-phenylalanine [extracellular space]
   Genes: Slc7a6 and Slc3a2

126. Y+LAT2 Utilized transport (r1778)
   l-alanine [cytosol] + sodium [extracellular space] + l-tyrosine [extracellular space] → l-tyrosine [cytosol] + sodium [cytosol] + l-alanine [extracellular space]
   Genes: Slc7a6 and Slc3a2

127. Y+LAT2 Utilized transport (r1693)
   l-tyrosine [cytosol] + sodium [extracellular space] + l-alanine [extracellular space] → l-alanine [cytosol] + sodium [cytosol] + l-tyrosine [extracellular space]
   Genes: Slc7a6 and Slc3a2

128. Y+LAT2 Utilized transport (r1808)
   l-alanine [cytosol] + l-leucine [extracellular space] + sodium [extracellular space] → l-leucine [cytosol] + sodium [cytosol] + l-alanine [extracellular space]
   Genes: Slc7a6 and Slc3a2

129. Y+LAT2 Utilized transport (r1695)
   l-leucine [cytosol] + sodium [extracellular space] + l-alanine [extracellular space] → l-alanine [cytosol] + l-leucine [extracellular space] + sodium [cytosol]
   Genes: Slc7a6 and Slc3a2

130. Y+LAT2 Utilized transport (r1823)
   l-alanine [cytosol] + sodium [extracellular space] + l-proline [extracellular space] → l-proline [cytosol] + sodium [cytosol] + l-alanine [extracellular space]
   Genes: Slc7a6 and Slc3a2

131. Y+LAT2 Utilized transport (r1696)
   l-proline [cytosol] + sodium [extracellular space] + l-alanine [extracellular space] → l-alanine [cytosol] + sodium [cytosol] + l-proline [extracellular space]
   Genes: Slc7a6 and Slc3a2

132. Y+LAT2 Utilized transport (r1853)
   l-alanine [cytosol] + sodium [extracellular space] + l-valine [extracellular space] → l-valine [cytosol] + sodium [cytosol] + l-alanine [extracellular space]
   Genes: Slc7a6 and Slc3a2

133. Y+LAT2 Utilized transport (r1698)
   l-valine [cytosol] + sodium [extracellular space] + l-alanine [extracellular space] → l-alanine [cytosol] + sodium [cytosol] + l-valine [extracellular space]
   Genes: Slc7a6 and Slc3a2

134. Y+LAT2 Utilized transport (r1883)
   l-alanine [cytosol] + sodium [extracellular space] + l-homoserine [extracellular space] → l-homoserine [cytosol] + sodium [cytosol] + l-alanine [extracellular space]
   Genes: Slc7a6 and Slc3a2

135. Y+LAT2 Utilized transport (r1700)
   l-homoserine [cytosol] + sodium [extracellular space] + l-alanine [extracellular space] → l-alanine [cytosol] + sodium [cytosol] + l-homoserine [extracellular space]
   Genes: Slc7a6 and Slc3a2

136. Y+LAT2 Utilized transport (r1898)
   l-alanine [cytosol] + sodium [extracellular space] + l-isoleucine [extracellular space] → l-isoleucine [cytosol] + sodium [cytosol] + l-alanine [extracellular space]
   Genes: Slc7a6 and Slc3a2

137. Y+LAT2 Utilized transport (r1701)
   l-isoleucine [cytosol] + sodium [extracellular space] + l-alanine [extracellular space] → l-alanine [cytosol] + sodium [cytosol] + l-isoleucine [extracellular space]
   Genes: Slc7a6 and Slc3a2

138. Amino Acid-Polyamine-Organocation (APC) TCDB:2.A.3.8.15 (r1993)
   l-alanine [cytosol] + l-lysinium(1+) [extracellular space] → l-lysinium(1+) [cytosol] + l-alanine [extracellular space]
   Genes: (Slc7a6 or Slc7a9) and Slc3a2

139. Y+LAT2 Utilized transport (r1917)
   l-lysinium(1+) [cytosol] + sodium [extracellular space] + l-alanine [extracellular space] → l-alanine [cytosol] + sodium [cytosol] + l-lysinium(1+) [extracellular space]
   Genes: Slc7a6 and Slc3a2

140. Amino Acid-Polyamine-Organocation (APC) TCDB:2.A.3.8.15 (r2009)
   l-alanine [cytosol] + l-argininium(1+) [extracellular space] → l-argininium(1+) [cytosol] + l-alanine [extracellular space]
   Genes: (Slc7a6 or Slc7a9) and Slc3a2

141. Y+LAT2 Utilized transport (r1918)
   l-argininium(1+) [cytosol] + sodium [extracellular space] + l-alanine [extracellular space] → l-alanine [cytosol] + sodium [cytosol] + l-argininium(1+) [extracellular space]
   Genes: Slc7a6 and Slc3a2

142. Amino Acid-Polyamine-Organocation (APC) TCDB:2.A.3.8.15 (r2041)
   l-alanine [cytosol] + l-histidine [extracellular space] → l-histidine [cytosol] + l-alanine [extracellular space]
   Genes: (Slc7a6 or Slc7a9) and Slc3a2

143. Y+LAT2 Utilized transport (r1919)
   ornithine [cytosol] + sodium [extracellular space] + l-alanine [extracellular space] → l-alanine [cytosol] + ornithine [extracellular space] + sodium [cytosol]
   Genes: Slc7a6 and Slc3a2

144. Amino Acid-Polyamine-Organocation (APC) TCDB:2.A.3.8.15 (r2057)
   l-alanine [cytosol] + l-citrulline [extracellular space] → l-citrulline [cytosol] + l-alanine [extracellular space]
   Genes: (Slc7a6 or Slc7a9) and Slc3a2

145. Y+LAT2 Utilized transport (r1920)
   l-histidine [cytosol] + sodium [extracellular space] + l-alanine [extracellular space] → l-alanine [cytosol] + sodium [cytosol] + l-histidine [extracellular space]
   Genes: Slc7a6 and Slc3a2

146. Transport of L-Histidine by Y+ Transporter (HISCAT1)
   l-histidine [cytosol] ⇌ l-histidine [extracellular space]
   Genes: Slc7a5 and Slc3a2

147. L-histidine transport via diffusion and Transport of L-Histidine by y+ transporter (HISCAT1) (HIStiDF)
   l-histidine [extracellular space] ⇌ l-histidine [cytosol]
   Genes: Slc7a5 and Slc3a2

148. Y+LAT2 Utilized transport (r1665)
   l-histidine [cytosol] + l-lysinium(1+) [extracellular space] ⇌ l-lysinium(1+) [cytosol] + l-histidine [extracellular space]
   Genes: Slc7a6 and Slc3a2

149. Y+LAT2 Utilized transport (r1668)
   l-histidine [cytosol] + sodium [extracellular space] + l-argininium(1+) [extracellular space] ⇌ l-argininium(1+) [cytosol] + sodium [cytosol] + l-histidine [extracellular space]
   Genes: Slc7a6 and Slc3a2

150. Arginine/Lysine exchanger (Arg in) (ARGLYSex)
   l-lysinium(1+) [cytosol] + l-argininium(1+) [extracellular space] ⇌ l-argininium(1+) [cytosol] + l-lysinium(1+) [extracellular space]
   Genes: (Slc7a6 and Slc3a2) or (Slc7a9 and Slc3a1)

151. Y+LAT2 Utilized transport (r1667)
   ornithine [cytosol] + l-argininium(1+) [extracellular space] ⇌ l-argininium(1+) [cytosol] + ornithine [extracellular space]
   Genes: Slc7a6 and Slc3a2

152. Y+LAT2 Utilized transport (r1669)
   l-citrulline [cytosol] + l-argininium(1+) [extracellular space] ⇌ l-argininium(1+) [cytosol] + l-citrulline [extracellular space]
   Genes: Slc7a6 and Slc3a2

153. Y+LAT2 Utilized transport (r1913)
   l-argininium(1+) [cytosol] + glycine [extracellular space] + sodium [extracellular space] → glycine [cytosol] + sodium [cytosol] + l-argininium(1+) [extracellular space]
   Genes: Slc7a6 and Slc3a2

154. Transport by Y+Lat-2 into Extracellular Space (ARGN1ASPMDte)
   n1-acetylspermidine [cytosol] + l-argininium(1+) [extracellular space] → l-argininium(1+) [cytosol] + n(1)-acetylspermidine [extracellular space]
   Genes: Slc7a6 and Slc3a2

155. Y+LAT2 Utilized transport (r1923)
   l-argininium(1+) [cytosol] + sodium [extracellular space] + l-glutamine [extracellular space] ⇌ l-glutamine [cytosol] + sodium [cytosol] + l-argininium(1+) [extracellular space]
   Genes: Slc7a6 and Slc3a2

156. Y+LAT2 Utilized transport (r1933)
   l-argininium(1+) [cytosol] + sodium [extracellular space] + l-methionine [extracellular space] ⇌ l-methionine [cytosol] + sodium [cytosol] + l-argininium(1+) [extracellular space]
   Genes: Slc7a6 and Slc3a2

157. Y+LAT2 Utilized transport (r1953)
   l-argininium(1+) [cytosol] + l-cysteine [extracellular space] + sodium [extracellular space] ⇌ l-cysteine [cytosol] + sodium [cytosol] + l-argininium(1+) [extracellular space]
   Genes: Slc7a6 and Slc3a2

158. Y+LAT2 / Y+LAT1 Utilized transport (r1958)
   l-argininium(1+) [cytosol] + l-leucine [extracellular space] + sodium [extracellular space] ⇌ l-leucine [cytosol] + sodium [cytosol] + l-argininium(1+) [extracellular space]
   Genes: (Slc7a6 and Slc3a2) or (Slc7a7 and Slc3a2)

159. Amino Acid-Polyamine-Organocation (APC) TCDB:2.A.3.8.15 (r2008)
   glycine [cytosol] + l-argininium(1+) [extracellular space] → l-argininium(1+) [cytosol] + glycine [extracellular space]
   Genes: (Slc7a6 or Slc7a9) and Slc3a2

160. Y+LAT2 Utilized transport (r1928)
   l-argininium(1+) [cytosol] + sodium [extracellular space] + l-serine [extracellular space] → l-serine [cytosol] + sodium [cytosol] + l-argininium(1+) [extracellular space]
   Genes: Slc7a6 and Slc3a2

161. Amino Acid-Polyamine-Organocation (APC) TCDB:2.A.3.8.15 (r2010)
   l-glutamine [cytosol] + l-argininium(1+) [extracellular space] → l-argininium(1+) [cytosol] + l-glutamine [extracellular space]
   Genes: (Slc7a6 or Slc7a9) and Slc3a2

162. Y+LAT2 Utilized transport (r1938)
   l-argininium(1+) [cytosol] + sodium [extracellular space] + l-tryptophan [extracellular space] → l-tryptophan [cytosol] + sodium [cytosol] + l-argininium(1+) [extracellular space]
   Genes: Slc7a6 and Slc3a2

163. Amino Acid-Polyamine-Organocation (APC) TCDB:2.A.3.8.15 (r2011)
   l-serine [cytosol] + l-argininium(1+) [extracellular space] → l-argininium(1+) [cytosol] + l-serine [extracellular space]
   Genes: (Slc7a6 or Slc7a9) and Slc3a2

164. Y+LAT2 Utilized transport (r1943)
   l-argininium(1+) [cytosol] + sodium [extracellular space] + l-phenylalanine [extracellular space] → l-phenylalanine [cytosol] + sodium [cytosol] + l-argininium(1+) [extracellular space]
   Genes: Slc7a6 and Slc3a2

165. Amino Acid-Polyamine-Organocation (APC) TCDB:2.A.3.8.15 (r2012)
   l-methionine [cytosol] + l-argininium(1+) [extracellular space] → l-argininium(1+) [cytosol] + l-methionine [extracellular space]
   Genes: (Slc7a6 or Slc7a9) and Slc3a2